Organism: Kingella oralis ATCC 51147
Category: Metabolite Pathway / Metabolic
Propagated by homology from SMP0653504

Summary:
The metabolism of 1-Acyl-sn-glycero-3-phosphoethanolamine compounds represents a tightly coordinated sequence of biosynthetic and degradative processes that connect lipid metabolism with central carbon pathways such as glycolysis. The pathway typically begins with the formation of glycerol 3-phosphate, generated through the NADPH-dependent reduction of dihydroxyacetone phosphate (DHAP) by glycerol-3-phosphate dehydrogenase, linking the lipid pathway to glycolytic intermediates. This glycerol 3-phosphate then serves as a foundational scaffold for phospholipid biosynthesis. In the first acylation step, glycerol-3-phosphate acyltransferase transfers an acyl group from a corresponding acyl-CoA (such as lauroyl-, myristoyl-, or palmitoyl-CoA) to the sn-1 position, producing a lysophosphatidic acid (LysoPA) species. A second acyl chain, typically unsaturated, is added at the sn-2 position by 1-acylglycerol-3-phosphate O-acyltransferase, forming a fully acylated phosphatidic acid (PA). This PA is then activated by CDP-diglyceride synthetase using cytidine triphosphate (CTP) to yield CDP-diacylglycerol (CDP-DG), a key intermediate in the biosynthesis of phospholipids. Through the action of phosphatidylserine synthase, L-serine is incorporated to form phosphatidylserine (PS), which is subsequently decarboxylated by phosphatidylserine decarboxylase to produce phosphatidylethanolamine (PE). This PE can then undergo N-acylation of its ethanolamine headgroup, catalyzed by phospholipase A1, which transfers an additional acyl group (often saturated) from an acyl-CoA to form 1-Acyl-sn-glycero-3-phosphoethanolamine (N-acyl-PE). At this point, the N-acyl-PE molecule may function as a membrane-associated signaling or structural lipid. However, it can also be routed back into central metabolism. Glycerophosphoryl diester phosphodiesterase hydrolyzes the compound to yield 1-acyl-sn-glycerol 3-phosphate, ethanolamine, and a proton. The liberated ethanolamine is further catabolized by ethanolamine ammonia-lyase, which converts it into acetaldehyde and ammonia. Acetaldehyde is then oxidized by acetaldehyde dehydrogenase in the presence of NAD⁺ and Coenzyme A to form acetyl-CoA, a core metabolic intermediate that feeds directly into the TCA cycle or glycolysis via the acetyl-CoA.

Pathway: 1-Acyl-sn-glycero-3-phosphoglycerol (N-C16:1) metabolism (SMP0695532)